Histidine metabolism in an organism or community that the file does not name
Subsystem of SRR9220655.asm1 (Gibbons-Lab/2021_microbiome_course_data), a genome-scale metabolic model of an organism or community that the file does not name. It holds 8 reactions and 3 genes.
The model file names no subsystems; reactions are grouped by the subsystem or pathway that their identifiers have in BiGG, VMH, KEGG or MetaCyc, so a group may be only a fragment of its pathway.

1. Phosphoribosylpyrophosphate synthetase, EC 2.7.6.1
   ATP + Alpha-D-Ribose 5-phosphate ⇌ AMP + H+ + 5-Phospho-alpha-D-ribose 1-diphosphate  (cytosol)
   Genes: k141_1_4 or k141_34_38

2. ATP phosphoribosyltransferase, EC 2.4.2.17
   ATP + 5-Phospho-alpha-D-ribose 1-diphosphate → Diphosphate + 1-(5-Phosphoribosyl)-ATP  (cytosol)

3. Imidazoleglycerol-phosphate dehydratase, EC 4.2.1.19
   D-erythro-1-(Imidazol-4-yl)glycerol 3-phosphate → H2O + 3-(Imidazol-4-yl)-2-oxopropyl phosphate  (cytosol)

4. Histidinol-phosphate transaminase, EC 2.6.1.9
   L-Glutamate + 3-(Imidazol-4-yl)-2-oxopropyl phosphate → 2-Oxoglutarate + L-Histidinol phosphate  (cytosol)
   Genes: k141_1_20

5. Histidinol-phosphatase, EC 3.1.3.15
   H2O + L-Histidinol phosphate → L-Histidinol + Phosphate  (cytosol)

6. Histidinol dehydrogenase, EC 1.1.1.23
   H2O + L-Histidinol + 2 Nicotinamide adenine dinucleotide → 3 H+ + L-Histidine + 2 Nicotinamide adenine dinucleotide - reduced  (cytosol)

7. Phosphoribosyl-AMP cyclohydrolase, EC 3.5.4.19
   H2O + 1-(5-Phosphoribosyl)-AMP → 1-(5-Phosphoribosyl)-5-[(5-phosphoribosylamino)methylideneamino]imidazole-4-carboxamide  (cytosol)

8. 1-(5-phosphoribosyl)-5-[(5-phosphoribosylamino)methylideneamino)imidazole-4-carboxamide isomerase, EC 5.3.1.16
   1-(5-Phosphoribosyl)-5-[(5-phosphoribosylamino)methylideneamino]imidazole-4-carboxamide ⇌ 5-[(5-phospho-1-deoxyribulos-1-ylamino)methylideneamino]-1-(5-phosphoribosyl)imidazole-4-carboxamide  (cytosol)

Genes: k141_1_20, k141_1_4, k141_34_38